One subsystem of AGORA2 Enterococcus faecium E0679, a genome-scale metabolic model of Enterococcus faecium E0679, version 2.01: 4 reactions and 2 genes.

- Chloramphenicol + H+ + NADPH ⇌ H2O + NADP+ + Nitrosochloramphenicol in the cytosol. Chloramphenicol Microbiota nitroreduction, encoded by 1138885.3.2214.peg.
- Clonazepam + 3 H+ + 3 NADPH ⇌ 7-Aminoclonazepam + 2 H2O + 3 NADP+ in the cytosol. Clonazepam Microbiota nitroreduction, encoded by 1138885.3.2214.peg.
- Gemcitabine + H2O + H+ → 2,2-Difluorodeoxyuridine + Ammonium in the cytosol. Cytidine Deaminase (Gemcitabine), encoded by 1138885.3.2091.peg.
- 3 H+ + 3 NADPH + Nitrazepam, Benzalin, Neozepam ⇌ 7-Amino Nitrozepam + 2 H2O + 3 NADP+ in the cytosol. Nitrazepam Microbiota nitroreduction, encoded by 1138885.3.2214.peg.

Subsystem: Drug metabolism